Vitamin B6 metabolism in Clostridioides difficile CD196
Subsystem of CD196 (qBioTurin/EpiCell_CDifficile), a genome-scale metabolic model of Clostridioides difficile CD196. It holds 7 reactions and 4 genes.

reaction | equation | compartment | EC | gene rule | PMID
4-Hydroxy-L-threonine synthase | H2O + O-Phospho-4-hydroxy-L-threonine → 4-Hydroxy-L-threonine + phosphate | cytosol | 4.2.3, 4.2.3.1 | 645462.11.peg.2105 | -
Erythrose 4-phosphate dehydrogenase | NAD+ + H2O + D-Erythrose 4-phosphate ⇌ 2 H+ + NADH + 4-Phospho-D-erythronate | cytosol | 1.2.1.72 | 645462.11.peg.3176 or 645462.11.peg.1795 | -
pyridoxamine kinase | ATP + Pyridoxamine → H+ + ADP + Pyridoxamine 5'-phosphate | cytosol | 2.7.1.35 | 645462.11.peg.1276 | -
pyridoxal kinase | ATP + Pyridoxal → H+ + ADP + Pyridoxal 5'-phosphate | cytosol | 2.7.1.35 | 645462.11.peg.1276 | -
pyridoxine kinase | ATP + Pyridoxine → H+ + ADP + Pyridoxine 5'-phosphate | cytosol | 2.7.1.35 | 645462.11.peg.1276 | -
pyridoxine 5'-phosphate oxidase | O2 + Pyridoxine 5'-phosphate → Hydrogen peroxide + Pyridoxal 5'-phosphate | cytosol | - | - | -
pyridoxine 5-phosphate oxidase (anaerboic | NAD+ + Pyridoxine 5'-phosphate → H+ + NADH + Pyridoxal 5'-phosphate | cytosol | - | - | -

Genes: 645462.11.peg.2105, 645462.11.peg.3176, 645462.11.peg.1795, 645462.11.peg.1276